tetrapyrrole biosynthesis II (from glycine) in Serinicoccus marinus
Subsystem of Serinicoccus-marinus (paromita98/RECONSTRUCTION-OF-GENOME-SCALE-METABOLIC-MODEL), a genome-scale metabolic model of Serinicoccus marinus. It holds 3 reactions and 2 genes.

1. 5-aminolevulinate hydro-lyase (adding 5-aminolevulinate and cyclizing; porphobilinogen-forming) (rxn00029_c0), EC 4.2.1.24
   2 5-Aminolevulinate => 2 H2O + H+ + Porphobilinogen  (cytosol)
   Genes: NZ_CP043808_1_460155_461120

2. porphobilinogen:(4-[2-carboxyethyl]-3-[carboxymethyl]pyrrol-2-yl)methyltransferase (hydrolysing) (rxn00060_c0), EC 2.5.1.61, 4.3.1.8
   H2O + 4 Porphobilinogen => 4 NH3 + Hydroxymethylbilane  (cytosol)
   Genes: NZ_CP043808_1_457561_458307

3. Hydroxymethylbilane hydro-lyase(cyclizing) (rxn02264_c0), EC 4.2.1.75
   Hydroxymethylbilane <=> H2O + UroporphyrinogenIII  (cytosol)

Genes: NZ_CP043808_1_460155_461120, NZ_CP043808_1_457561_458307